Alternate Carbon Metabolism in an organism or community that the file does not name (part 2 of 2)
Subsystem of bigg_universe (cdanielmachado/carveme), a genome-scale metabolic model of an organism or community that the file does not name. It holds 301 reactions.
The model file names no subsystems; reactions are grouped by the subsystem or pathway that their identifiers have in BiGG, VMH, KEGG or MetaCyc, so a group may be only a fragment of its pathway.

- 2-Dehydro-L-gulonate + H+ + NADPH <=> D-Gluconate + NADP+ in the cytosol. 2-Dehydro-L-gulonate reductase to gluconate (NADPH), no gene assigned. MetaNetX MNXR94786.
- 5-Dehydro-D-gluconate + H+ + NADPH <=> D-Gluconate + NADP+ in the cytosol. 5-dehydro-D-gluconate reductase (EC 1.1.1.69), no gene assigned. Rhea 23936, 23937; KEGG R01740; MetaNetX MNXR95065.
- D-Gluconate + NAD+ <=> 5-Dehydro-D-gluconate + H+ + NADH in the cytosol. 5-keto-D-gluconate 5-reductase, no gene assigned.
- 2,5-diketo-D-gluconate + H+ + NADH <=> 5-Dehydro-D-gluconate + NAD+ in the cytosol. 2,5-diketo-D-gluconate reductase (NADH), no gene assigned. Rhea 30103, 30104; MetaNetX MNXR97490.
- 2,5-diketo-D-gluconate + H+ + NADPH <=> 5-Dehydro-D-gluconate + NADP+ in the cytosol. 2,5-diketo-D-gluconate reductase (NADPH) (EC 1.1.1.215), no gene assigned. Rhea 27634, 27635; KEGG R08879; MetaNetX MNXR97491.
- 5-Dehydro-D-gluconate + H+ + NADH <=> L-Idonate + NAD+ in the cytosol. L-idonate 5-dehydrogenase (EC 1.1.1.264, 1.1.1.366), no gene assigned. Rhea 21172, 21173; KEGG R05683; MetaNetX MNXR100801.
- 2-Dehydro-L-gulonate + H+ + NADH <=> L-Idonate + NAD+ in the cytosol. 2-dehydro-L-gulonate reductase (NADH), no gene assigned. MetaNetX MNXR94787.
- 2-Dehydro-L-gulonate + H+ + NADPH <=> L-Idonate + NADP+ in the cytosol. 2-dehydro-L-gulonate reductase (NADPH), no gene assigned. MetaNetX MNXR94788.
- 5-Dehydro-D-gluconate + H+ + NADPH <=> L-Idonate + NADP+ in the cytosol. L-indonate 5-dehydrogenase (NADP) (EC 1.1.1.264), no gene assigned. Rhea 21176, 21177; KEGG R05684; MetaNetX MNXR100802.
- ATP + D-Gluconate <=> 6-Phospho-D-gluconate + ADP + H+ in the cytosol. Gluconokinase (EC 2.7.1.12), no gene assigned. Rhea 19433, 19434; KEGG R01737; MetaNetX MNXR100390.
- 6-Phospho-D-gluconate + H2O <=> D-Gluconate + Phosphate in the cytosol. Phosphogluconate phosphatase, no gene assigned.
- 2 Deoxy D glucose 6 phosphate + H2O <=> 2 Deoxy D glucose + Phosphate in the cytosol. 2 deoxyglucose 6 phosphatase (EC 3.1.3.68), no gene assigned. Rhea 22236, 22237; KEGG R02587; MetaNetX MNXR94794.
- 2-hydroxyethyldisulfide + 2 Reduced glutathione <=> Oxidized glutathione + 2 Mercaptoethanol in the cytosol. 2-hydroxyethyldisulfide reductase, no gene assigned.
- 2-Hydroxyhepta-2-4-dienedioate + H2O <=> 2,4-Dihydroxyhept-2-enedioate in the cytosol. 2hh24dd hydratase, no gene assigned. MetaNetX MNXR137939.
- 2-hydroxycyclohepta-1,4,6-triene-1-carboxyl-CoA + H2O <=> 2-hydroxycyclohepta-1,4,6-triene-1-carboxylate + CoA in the cytosol. 2-hydroxycyclohepta-1,4,6-triene-1-carboxyl-CoA thioesterase, no gene assigned.
- 3-hydroxycinnamic acid + H+ + NADH + O2 <=> 2,3-dihydroxicinnamic acid + H2O + NAD+ in the cytosol. 3-hydroxycinnamate hydroxylase (EC 1.14.13.127), no gene assigned. Rhea 27846, 27847; KEGG R06787; MetaNetX MNXR94893.
- Cis-3-(3-carboxyethenyl)-3,5-cyclohexadiene-1,2-diol + NAD+ <=> 2,3-dihydroxicinnamic acid + H+ + NADH in the cytosol. 2,3-dihydroxycinnamate dehydrogenase (EC 1.3.1.87), no gene assigned. Rhea 25066, 25067; KEGG R06785; MetaNetX MNXR97378.
- 2,3-dihydroxicinnamic acid + O2 <=> H+ + 2-hydroxy-6-ketononatrienedioate in the cytosol. 2,3-dihydroxycinnamate 1,2-dioxygenase (EC 1.13.11.16), no gene assigned. KEGG R06788; MetaNetX MNXR97379.
- 2,3-dihydroxicinnamic acid + O2 <=> 2-hydroxy-6-ketononatrienedioate in the cytosol. 2,3-dihydroxycinnamate 1,2-dioxygenase (EC 1.13.11.16), no gene assigned. KEGG R06788; MetaNetX MNXR97379.
- 3-Hydroxypropanal + H2O + NAD+ <=> 3-Hydroxypropanoate + 2 H+ + NADH in the cytosol. 3-Hydroxypropanal Dehydrogenase, no gene assigned.
- 3-(3-hydroxy-phenyl)propionate + H+ + NADH + O2 <=> 3-(2,3-Dihydroxyphenyl)propanoate + H2O + NAD+ in the cytosol. 3-(3-hydroxy-phenyl)propionate hydroxylase (EC 1.14.13.127), no gene assigned. Rhea 24785, 24786; KEGG R06786; MetaNetX MNXR94903.
- Cis-3-(3-carboxyethyl)-3,5-cyclohexadiene-1,2-diol + NAD+ <=> 3-(2,3-Dihydroxyphenyl)propanoate + H+ + NADH in the cytosol. 2,3-dihydroxyphenylpropionate dehydrogenase (EC 1.3.1.87), no gene assigned. Rhea 25062, 25063; MetaNetX MNXR97434.
- 3-(2,3-Dihydroxyphenyl)propanoate + O2 <=> H+ + 2-Hydroxy-6-oxonona-2,4-diene-1,9-dioate in the cytosol. 2,3-dihydroxypheylpropionate 1,2-dioxygenase (EC 1.13.11.16), no gene assigned. Rhea 23840, 23841; KEGG R04376; MetaNetX MNXR100695.
- 3-(2,3-Dihydroxyphenyl)propanoate + O2 <=> 2-Hydroxy-6-oxonona-2,4-diene-1,9-dioate in the cytosol. 2,3-dihydroxypheylpropionate 1,2-dioxygenase (EC 1.13.11.16), no gene assigned. Rhea 23840, 23841; KEGG R04376; MetaNetX MNXR100695.
- D-Ribulose 5-phosphate <=> D-Arabinose 5-phosphate in the cytosol. Arabinose-5-phosphate isomerase (EC 5.3.1.13), no gene assigned. Rhea 23104, 23105; KEGG R01530; MetaNetX MNXR95132.
- 1,4-alpha-D-glucan <=> Maltohexaose in the periplasm. Alpha-amylase (periplasm), no gene assigned. MetaNetX MNXR95153.
- N Acetyl D galactosamine 6 phosphate C8H16NO9P <=> D-Tagatose 6-phosphate in the cytosol. Galactosamine-6-phosphate isomerase, no gene assigned. MetaNetX MNXR95235.
- Galactitol 1-phosphate + NAD+ <=> H+ + NADH + D-Tagatose 6-phosphate in the cytosol. Galactitol-1-phosphate dehydrogenase (EC 1.1.1.251), no gene assigned. KEGG R05571; MetaNetX MNXR100275.
- ATP + D-Tagatose 6-phosphate <=> ADP + H+ + D-Tagatose 1,6-biphosphate in the cytosol. Phosphofructokinase (EC 2.7.1.11, 2.7.1.144, 2.7.1.56), no gene assigned. Rhea 12420, 12421; KEGG R03236; MetaNetX MNXR102509.
- ATP + D-Tagatose-1-phosphate <=> ADP + H+ + D-Tagatose 1,6-biphosphate in the cytosol. D Tagatose 1 phosphate kinase, no gene assigned. MetaNetX MNXR104664.
- Adenosine + H2O <=> Adenine + D-Ribose in the cytosol. Adenosine hydrolase (EC 3.2.2.1, 3.2.2.7, 3.2.2.8), no gene assigned. Rhea 18669, 18670; KEGG R01245; MetaNetX MNXR95459.
- ATP + Methylphosphonic acid <=> Adenine + ?-D-ribose-1-methylphosphonate-5-triphosphate in the cytosol. ?-D-ribose 1-methylphosphonate 5-triphosphate synthase, no gene assigned.
- H2O + ?-D-ribose-1-methylphosphonate-5-triphosphate <=> H+ + Diphosphate + ?-D-ribose-1-methylphosphonate 5-phosphate in the cytosol. RPnTP hydrolase, no gene assigned.
- ?-D-ribose-1-methylphosphonate 5-phosphate <=> Methane + 5-phospho-?-D-ribose 1,2-cyclic phosphate in the cytosol. Carbon-phosphorous lyase, no gene assigned.
- H2O + 5-phospho-?-D-ribose 1,2-cyclic phosphate <=> H+ + D-Ribose 1,5-bisphosphate in the cytosol. 5-phospho-?-D-ribosyl 1,2-cyclic phosphate phosphodiesterase, no gene assigned.
- ATP + D-Ribose 1,5-bisphosphate <=> ADP + 5-Phospho-alpha-D-ribose 1-diphosphate in the cytosol. Ribose-1,5-bisphosphokinase (EC 2.7.4.23), no gene assigned. Rhea 20109, 20110; KEGG R06836; MetaNetX MNXR103407.
- ATP + Alpha-D-Ribose 1-phosphate <=> ADP + H+ + D-Ribose 1,5-bisphosphate in the cytosol. Ribose 1-phosphokinase, no gene assigned. Rhea 29775, 29776; MetaNetX MNXR103408.
- Cytidine + H2O <=> Cytosine + D-Ribose in the cytosol. Cytidine hydrolase (EC 3.2.2.3, 3.2.2.8), no gene assigned. Rhea 27958, 27959; KEGG R02137; MetaNetX MNXR97040.
- H2O + Alpha-D-Ribose 5-phosphate <=> Phosphate + D-Ribose in the cytosol. Ribose 5-phosphate phosphatase, no gene assigned. MetaNetX MNXR103410.
- ATP + D-Ribose <=> ADP + H+ + Alpha-D-Ribose 5-phosphate in the cytosol. Ribokinase (EC 2.7.1.15), no gene assigned. MetaNetX MNXR103431.
- Alpha-D-Ribose 1-phosphate <=> Alpha-D-Ribose 5-phosphate in the cytosol. Phosphopentomutase (EC 5.4.2.2, 5.4.2.7), no gene assigned. MetaNetX MNXR103115.
- H2O + Uridine <=> D-Ribose + Uracil in the cytosol. Uridine hydrolase (EC 3.2.2.3), no gene assigned. Rhea 15577, 15578; KEGG R01080; MetaNetX MNXR105161.
- Butanol + NAD+ <=> Butanal + H+ + NADH in the cytosol. Alcohol dehydrogenase (butanol) (EC 1.1.1.-), no gene assigned. Rhea 33199, 33200; KEGG R03544; MetaNetX MNXR95728.
- H2O + NAD+ + Phenylacetaldehyde <=> 2 H+ + NADH + Phenylacetic acid in the cytosol. Aldehyde dehydrogenase (phenylacetaldehyde, NAD) (EC 1.2.1.39, 1.2.1.5), no gene assigned. Rhea 21392, 21393; KEGG R02536; MetaNetX MNXR95743.
- ATP + CoA + Phenylacetic acid <=> AMP + Phenylacetyl-CoA + Diphosphate in the cytosol. Phenylacetate-CoA ligase (EC 6.2.1.30), no gene assigned. Rhea 20956, 20957; KEGG R02539; MetaNetX MNXR102315.
- H+ + NADPH + O2 + Phenylacetyl-CoA <=> H2O + NADP+ + Ring 1,2-epoxyphenylacetyl-CoA in the cytosol. Ring 1,2-phenylacetyl-CoA epoxidase (NADPH), no gene assigned. MetaNetX MNXR102314.
- Ring 1,2-epoxyphenylacetyl-CoA <=> 2-oxepin-2(3H)-ylideneacetyl-CoA in the cytosol. Ring 1,2-epoxyphenylacetyl-CoA isomerase (oxepin-CoA forming), no gene assigned. MetaNetX MNXR103993.
- 2-oxepin-2(3H)-ylideneacetyl-CoA + 2 H2O + NADP+ <=> 3-oxo-5,6-dehydrosuberyl-CoA + 2 H+ + NADPH in the cytosol. Oxepin-CoA hydrolase/ 3-oxo-5,6-dehydrosuberyl-CoA semialdehyde dehydrogenase (NADP+), no gene assigned. Rhea 34875, 34876; MetaNetX MNXR102240.
- 3-oxo-5,6-dehydrosuberyl-CoA + CoA <=> 2,3-dehydroadipyl-CoA + Acetyl-CoA in the cytosol. 3-oxo-5,6-dehydrosuberyl-CoA thiolase (EC 2.3.1.223), no gene assigned. Rhea 34439, 34440; MetaNetX MNXR102241.
- 2,3-dehydroadipyl-CoA + H2O <=> (3S)-3-Hydroxyadipyl-CoA in the cytosol. 2,3-dehydroadipyl-CoA hydratase (EC 4.2.1.17), no gene assigned. Rhea 34863, 34864; MetaNetX MNXR97357.
- (3S)-3-Hydroxyadipyl-CoA + NAD+ <=> H+ + NADH + 3-Oxoadipyl-CoA in the cytosol. 3-hydroxyadipyl-CoA dehydrogenase (NAD+) (EC 1.1.1.157, 1.1.1.35), no gene assigned. Rhea 34851, 34852; KEGG R06941; MetaNetX MNXR100555.
- H2O + Phenylacetyl-CoA <=> CoA + H+ + Phenylacetic acid in the cytosol. Phenylacetyl-CoA thioesterase, no gene assigned.
- D-Allose + ATP <=> ADP + D-Allose 6-phosphate + H+ in the cytosol. Allose kinase (EC 2.7.1.55), no gene assigned. KEGG R03576; MetaNetX MNXR95765.
- D-Allose 6-phosphate <=> Allulose 6-phosphate in the cytosol. Allose 6-phosphate isomerase (EC 5.3.1.6), no gene assigned. Rhea 28430, 28431; KEGG R09030; MetaNetX MNXR95766.
- Allantoate + 2 H2O + 2 H+ <=> CO2 + 2 Ammonium + (-)-Ureidoglycolate in the cytosol. Allantoate amidohydrolase (EC 3.5.3.9), no gene assigned. Rhea 32279, 32280; MetaNetX MNXR95768.
- NAD+ + (-)-Ureidoglycolate <=> H+ + NADH + Oxalureate in the cytosol. Ureidoglycolate dehydrogenase (EC 1.1.1.154, 1.1.1.350), no gene assigned. Rhea 15329, 15330; KEGG R02935; MetaNetX MNXR105152.
- D-Altronate <=> 2-Dehydro-3-deoxy-D-gluconate + H2O in the cytosol. Altronate hydrolase (EC 4.2.1.7), no gene assigned. Rhea 15957, 15958; KEGG R01540; MetaNetX MNXR138045.
- 2-Dehydro-3-deoxy-D-gluconate + ATP <=> 2-Dehydro-3-deoxy-D-gluconate 6-phosphate + ADP + H+ in the cytosol. 2-dehydro-3-deoxygluconokinase (EC 2.7.1.178, 2.7.1.45), no gene assigned. Rhea 14797, 14798; KEGG R01541; MetaNetX MNXR138209.
- D-Mannonate <=> 2-Dehydro-3-deoxy-D-gluconate + H2O in the cytosol. D-mannonate hydrolyase (EC 4.2.1.8), no gene assigned. Rhea 20097, 20098; KEGG R05606; MetaNetX MNXR138624.
- D Arabinose <=> D-Ribulose in the cytosol. L-fucose isomerase (EC 5.3.1.3), no gene assigned. Rhea 13849, 13850; KEGG R01577; MetaNetX MNXR95909.
- H2O + D-Ribulose 5-phosphate <=> Phosphate + D-Ribulose in the cytosol. Ribulose-5-Phosphate Phosphatase, no gene assigned.
- L-Arabinose <=> L-Ribulose in the cytosol. L-arabinose isomerase (EC 5.3.1.4, 5.3.1.5), no gene assigned. MetaNetX MNXR95922.
- ATP + L-Ribulose <=> ADP + H+ + L-Ribulose 5-phosphate in the cytosol. L-ribulokinase (L-ribulose) (EC 2.7.1.16), no gene assigned. Rhea 22072, 22073; KEGG R02439; MetaNetX MNXR103433.
- L-Ribulose 5-phosphate <=> D-Xylulose 5-phosphate in the cytosol. L-ribulose-phosphate 4-epimerase (EC 5.1.3.4), no gene assigned. Rhea 22368, 22369; KEGG R05850; MetaNetX MNXR103434.
- ATP + D-Xylulose <=> ADP + H+ + D-Xylulose 5-phosphate in the cytosol. Xylulokinase (EC 2.7.1.17), no gene assigned. Rhea 10964, 10965; KEGG R01639; MetaNetX MNXR105255.
- L-Xylulose 5-phosphate <=> L-Ribulose 5-phosphate in the cytosol. L-xylulose 5-phosphate 3-epimerase (EC 5.-.-.-, 5.1.3.22), no gene assigned. Rhea 18497, 18498; KEGG R03244; MetaNetX MNXR105224.
- L-Arginine + H2O <=> L-Citrulline + Ammonium in the cytosol. Arginine deiminase (EC 3.5.3.6), no gene assigned. Rhea 19597, 19598; KEGG R00552; MetaNetX MNXR95941.
- L-ascorbate-6-phosphate + H2O <=> 3-keto-L-gulonate-6-phosphate + H+ in the cytosol. L-ascorbate 6-phosphate lactonase (EC 3.1.1.-), no gene assigned. Rhea 28803, 28804; KEGG R07677; MetaNetX MNXR138067.
- 3-Dehydro-L-gulonate + ATP <=> 3-keto-L-gulonate-6-phosphate + ADP + H+ in the cytosol. 3-keto-L-gulonate kinase (EC 2.7.1.53), no gene assigned. Rhea 28222, 28223; KEGG R07127; MetaNetX MNXR94909.
- 3-keto-L-gulonate-6-phosphate + H+ <=> CO2 + L-Xylulose 5-phosphate in the cytosol. 3-keto-L-gulonate 6-phosphate decarboxylase (EC 4.1.1.85), no gene assigned. Rhea 14353, 14354; KEGG R07125; MetaNetX MNXR100935.
- ATP + L-Xylulose <=> ADP + H+ + L-Xylulose 5-phosphate in the cytosol. L-xylulokinase (EC 2.7.1.53), no gene assigned. Rhea 18869, 18870; KEGG R01901; MetaNetX MNXR138925.
- Cyclic diguanosine monophosphate + H2O <=> 5-Phosphoguanylyl(3->5)guanosine + H+ in the cytosol. 3,5-cyclic-nucleotide phosphodiesterase, no gene assigned. MetaNetX MNXR96524.
- Cholate c + NAD+ <=> 3?,12?-dihydroxy-7-oxo-5?-cholan-24-oate + H+ + NADH in the cytosol. 7-?-hydroxysteroid dehydrogenase, no gene assigned.
- Trans-Cinnamate + H+ + NADH + O2 <=> Cis-3-(3-carboxyethenyl)-3,5-cyclohexadiene-1,2-diol + NAD+ in the cytosol. Cinnamate dioxygenase (EC 1.14.12.19), no gene assigned. Rhea 25058, 25059; KEGG R06783; MetaNetX MNXR96722.
- Curcumin + H+ + NADPH <=> Dihydrocurcumin + NADP+ in the cytosol. NADPH-dependent curcumin reductase, no gene assigned.
- Dihydrocurcumin + H+ + NADPH <=> NADP+ + Tetrahydrocurcumin in the cytosol. NADPH-dependent dihydrocurcumin reductase, no gene assigned.
- ATP + 2-Deoxy-5-keto-D-gluconic acid <=> ADP + 2-Deoxy-5-keto-D-gluconic acid 6-phosphate + H+ in the cytosol. 2-Deoxy-5-Keto-D-gluconate kinase (EC 2.7.1.92), no gene assigned. Rhea 13497, 13498; KEGG R05661; MetaNetX MNXR97071.
- 2-Deoxy-D-gluconate + NAD+ <=> 3-Dehydro-2-deoxy-D-gluconate + H+ + NADH in the cytosol. DGC3D (EC 1.1.1.125), no gene assigned. Rhea 12160, 12161; KEGG R04049; MetaNetX MNXR97263.
- 6,7-Dihydropteridine + 3 H+ + NADPH <=> NADP+ + 5,6,7,8-tetrahydropteridine in the cytosol. Dihydropteridine reductase (EC 1.5.1.34), no gene assigned. Rhea 17865, 17866; KEGG R07355; MetaNetX MNXR97443.
- 6,7-Dihydropteridine + 3 H+ + NADH <=> NAD+ + 5,6,7,8-tetrahydropteridine in the cytosol. Dihydropteridine reductase (NADH) (EC 1.5.1.34), no gene assigned. Rhea 17869, 17870; KEGG R07354; MetaNetX MNXR97444.
- 2,5-diketo-D-gluconate + H+ + NADPH <=> 2-Dehydro-L-gulonate + NADP+ in the cytosol. 2,5-diketo-D-gluconate reductase, no gene assigned. MetaNetX MNXR97489.
- 2,3-Dioxo-L-gulonate + H+ + NADH <=> 3-Dehydro-L-gulonate + NAD+ in the cytosol. 2,3 dioxo-L-gulonate reductase (EC 1.1.1.130), no gene assigned. Rhea 21924, 21925; KEGG R02637; MetaNetX MNXR97688.
- ATP + Deoxyribose <=> 2-Deoxy-D-ribose 5-phosphate + ADP + H+ in the cytosol. Deoxyribokinase (EC 2.7.1.15), no gene assigned. KEGG R02750; MetaNetX MNXR97781.
- 2-Deoxy-D-ribose 1-phosphate <=> 2-Deoxy-D-ribose 5-phosphate in the cytosol. Phosphopentomutase 2 (deoxyribose) (EC 5.4.2.7), no gene assigned. Rhea 25205, 25206; KEGG R02749; MetaNetX MNXR103116.
- D-tartrate <=> H2O + Oxaloacetate in the cytosol. D(-)-tartrate dehydratase (EC 4.2.1.81), no gene assigned. Rhea 18289, 18290; KEGG R00340; MetaNetX MNXR97802.
- L-tartrate <=> H2O + Oxaloacetate in the cytosol. L(+)-tartrate dehydratase (EC 4.2.1.32), no gene assigned. Rhea 15413, 15414; KEGG R00339; MetaNetX MNXR104718.
- D-Xylonate <=> 2-dehydro-3-deoxy-D-arabinonate + H2O in the cytosol. D-xylonate dehydratase, no gene assigned.
- D-Erythrose 4-phosphate + H2O <=> D-erythrose + Phosphate in the cytosol. Erythrose-4-phosphate phosphatase, no gene assigned.
- H2O + Pectin C6H7O6 <=> D-Galacturonate in the extracellular space. Endopolygalacturonase  extracellular, no gene assigned. MetaNetX MNXR142830.
- L-Fucose <=> L-fuculose in the cytosol. L-fucose isomerase (EC 5.3.1.3), no gene assigned. MetaNetX MNXR99468.
- ATP + L-fuculose <=> ADP + L-Fuculose 1-phosphate + H+ in the cytosol. L-fuculokinase (EC 2.7.1.51), no gene assigned. Rhea 12376, 12377; KEGG R03241; MetaNetX MNXR99469.
- ATP + D-Fructose 1-phosphate <=> ADP + D-Fructose 1,6-bisphosphate + H+ in the cytosol. Fructose-1-phosphate kinase (EC 2.7.1.56), no gene assigned. Rhea 14213, 14214; MetaNetX MNXR99652.
- Psicoselysine <=> Fructoselysine in the cytosol. Fructoselysine 3-epimerase, no gene assigned. Rhea 28390, 28391; MetaNetX MNXR99654.
- ATP + Fructoselysine <=> ADP + Fructoselysine Phosphate + H+ in the cytosol. Fructoselysine Kinase, no gene assigned. MetaNetX MNXR99655.
- Glycerol 2-phosphate + H2O <=> Glycerol + Phosphate in the periplasm. Glycerol 2-phosphate phosphatase (periplasmic) (EC 3.1.3.19), no gene assigned. Rhea 13105, 13106; KEGG R01043; MetaNetX MNXR99852.
- D-Galactarate <=> 5-Dehydro-4-deoxy-D-glucarate + H2O in the cytosol. Galactarate dehydratase (EC 4.2.1.42), no gene assigned. Rhea 16005, 16006; KEGG R05608; MetaNetX MNXR99955.
- D-Glucarate <=> 5-Dehydro-4-deoxy-D-glucarate + H2O in the cytosol. Glucarate dehydratase (EC 4.2.1.40), no gene assigned. Rhea 14573, 14574; KEGG R02752; MetaNetX MNXR100220.
- L-Galactonate + NAD+ <=> H+ + NADH + D-Tagaturonate in the cytosol. L-galactonate oxidoreductase (EC 1.1.1.), no gene assigned. Rhea 30183, 30184; MetaNetX MNXR99956.
- D-Galacturonate <=> D-Tagaturonate in the cytosol. Glucuronate isomerase (D-galacturonate) (EC 5.3.1.12), no gene assigned. KEGG R01983; MetaNetX MNXR100469.
- D-Altronate + NAD+ <=> H+ + NADH + D-Tagaturonate in the cytosol. Tagaturonate reductase (EC 1.1.1.58), no gene assigned. Rhea 17813, 17814; KEGG R02555; MetaNetX MNXR104710.
- D-Galactonate <=> 2-Dehydro-3-deoxy-D-galactonate + H2O in the cytosol. Galactonate dehydratase (EC 4.2.1.140, 4.2.1.6), no gene assigned. Rhea 18649, 18650; KEGG R03033; MetaNetX MNXR99957.
- 2-Dehydro-3-deoxy-D-galactonate + ATP <=> 2-Dehydro-3-deoxy-D-galactonate 6-phosphate + ADP + H+ in the cytosol. 2-dehydro-3-deoxygalactonokinase (EC 2.7.1.178, 2.7.1.58), no gene assigned. Rhea 16525, 16526; KEGG R03387; MetaNetX MNXR97213.
- Beta D-Galactose <=> D-Galactose in the periplasm. Aldose-1-epimerase (EC 5.1.3.3), no gene assigned. Rhea 28675, 28676; MetaNetX MNXR99987.
- Alpha-D-Galactose 1-phosphate + H2O <=> D-Galactose + Phosphate in the periplasm. D-galactose 1-phosphatase (EC 3.1.3.94), no gene assigned. Rhea 29315, 29316; KEGG R10622; MetaNetX MNXR99922.
- H2O + Lactose <=> D-Galactose + D-Glucose in the periplasm. B-galactosidase (EC 3.2.1.108, 3.2.1.23), no gene assigned. Rhea 10076, 10077; KEGG R01100, R06114; MetaNetX MNXR101000.
- H2O + Trehalose <=> 2 D-Glucose in the periplasm. Alpha,alpha-trehalase (periplasm) (EC 3.2.1.28), no gene assigned. Rhea 20868, 20869; KEGG R00010, R06103; MetaNetX MNXR95163.
- Glycogen C6H10O5 + H2O <=> D-Glucose in the vacuole. Glucan 1 4 alpha glucosidase  vacuole, no gene assigned. MetaNetX MNXR100180.
- H2O + Trehalose <=> 2 D-Glucose in the vacuole. Alpha alpha trehalase  vacuolar (EC 3.2.1.28), no gene assigned. Rhea 20868, 20869; KEGG R00010, R06103; MetaNetX MNXR95163.
- UDPglucose <=> Glycogen C6H10O5 + H+ + UDP in the cytosol. Glycogen synthase  UDPGlc, no gene assigned. MetaNetX MNXR143136.
- 1 4 alpha D Glucosyl n C6H12O6 <=> Glycogen C6H10O5 + H2O in the cytosol. 1 4 alpha glucan branching enzyme, no gene assigned. MetaNetX MNXR100054.
- H2O + UDPglucose <=> 1 4 alpha D Glucosyl n C6H12O6 + H+ + UDP in the cytosol. Glycogen  starch  synthase, no gene assigned. MetaNetX MNXR143144.
- L-gulonate + 2 NAD+ <=> D-Fructuronate + 2 NADH in the cytosol. L-gulonate reductase (EC 1.1.1.380), no gene assigned. MetaNetX MNXR100473.
- D-Glucuronate <=> D-Fructuronate in the cytosol. Glucuronate isomerase (D-glucuronate) (EC 5.3.1.12), no gene assigned. Rhea 13049, 13050; KEGG R01482; MetaNetX MNXR100468.
- D-Mannonate + NAD+ <=> D-Fructuronate + H+ + NADH in the cytosol. Mannonate oxidoreductase (EC 1.1.1.57), no gene assigned. Rhea 15729, 15730; KEGG R02454; MetaNetX MNXR101389.
- 3,4-dihydroxyphenylacetyl-CoA + H2O <=> 3-4-Dihydroxyphenylacetate + CoA + H+ in the cytosol. Hydroxyphenylacetyl-CoA thioesterase, no gene assigned.
- 3-Phosphohydroxypyruvate + H2O <=> Hydroxypyruvate + Phosphate in the cytosol. 3-phosphohydroxypyruvate phosphatase, no gene assigned.
- Myo-Inositol + NADP+ <=> 2-Inosose + H+ + NADPH in the cytosol. Ketoinositol reductase, no gene assigned. MetaNetX MNXR100838.
- 2-Inosose <=> D-2,3-Diketo 4-deoxy-epi-inositol + H2O in the cytosol. 2-Inosose dehydratase (EC 4.2.1.44), no gene assigned. Rhea 14065, 14066; KEGG R02782, R05659; MetaNetX MNXR137940.
- Myo-Inositol + O2 <=> D-Glucuronate + H2O + H+ in the cytosol. Myo-Inositol:oxygen oxidoreductase (EC 1.13.99.1), no gene assigned. Rhea 23696, 23697; KEGG R01184; MetaNetX MNXR100839.
- H2O + 1-O-methyl-Beta-D-glucuronate <=> D-Glucuronate + Methanol in the cytosol. 1-O-Methyl-Beta-D-glucuronidase, no gene assigned.
- Methanol + NAD+ <=> Formaldehyde + H+ + NADH in the cytosol. Alcohol dehydrogenase (methanol) (EC 1.1.1.244), no gene assigned. Rhea 19401, 19402; KEGG R00605; MetaNetX MNXR95708.
- L-Lyxose <=> L-Xylulose in the cytosol. Lyxose isomerase (EC 5.3.1.-), no gene assigned. KEGG R01906; MetaNetX MNXR138561.
- 2-Phosphoglycolate + H2O <=> Glycolate + Phosphate in the cytosol. Phosphoglycolate phosphatase (EC 3.1.3.18), no gene assigned. Rhea 14369, 14370; KEGG R01334; MetaNetX MNXR102543.
- Glycolate + Ubiquinone-8 <=> Glyoxylate + Ubiquinol-8 in the cytosol. Glycolate oxidase, no gene assigned. MetaNetX MNXR100339.
- Glycolate + Menaquinone 8 <=> Glyoxylate + Menaquinol 8 in the cytosol. Glycolate oxidase, no gene assigned. MetaNetX MNXR100340.
- 2-Demethylmenaquinone 8 + Glycolate <=> 2-Demethylmenaquinol 8 + Glyoxylate in the cytosol. Glycolate oxidase, no gene assigned. MetaNetX MNXR100341.
- L-Glutamate + Glyoxylate <=> 2-Oxoglutarate + Glycine in the cytosol. Glycine transaminase (EC 2.6.1.4, 2.6.1.44), no gene assigned. Rhea 14089, 14090; KEGG R00372; MetaNetX MNXR100364.
- Phenylhydantoin + H2O <=> Phenylureidoacetic acid in the cytosol. Phenylhydantoinase, no gene assigned.
- 6 H2O + Myo-Inositol hexakisphosphate <=> Myo-Inositol + 6 Phosphate in the periplasm. Phytase (periplasm), no gene assigned. MetaNetX MNXR102659.
- H+ + D-Lactaldehyde + NADPH <=> (R)-Propane-1,2-diol + NADP+ in the cytosol. Propane-1,2-diol:NADP+ 1-oxidoreductase (EC 1.1.1), no gene assigned. MetaNetX MNXR103108.
- H+ + NADH + O2 + Phenylpropanoate <=> Cis-3-(3-carboxyethyl)-3,5-cyclohexadiene-1,2-diol + NAD+ in the cytosol. Phenylpropanoate Dioxygenase (EC 1.14.12.19), no gene assigned. Rhea 20357, 20358; MetaNetX MNXR103134.
- H2O + Alpha-D-Ribose 5-phosphate <=> Phosphate + D-Ribose in the periplasm. Ribose 5-phosphate phosphatase, no gene assigned. MetaNetX MNXR103410.
- L-rhamnonate <=> H2O + 2-dehydro-3-deoxy-L-rhamnonate in the cytosol. L-rhamnonate dehydratase, no gene assigned.
- L-Rhamnose <=> L-Rhamnulose in the cytosol. L-rhamnose isomerase (EC 5.3.1.14), no gene assigned. Rhea 23160, 23161; KEGG R02437; MetaNetX MNXR104038.
- ATP + L-Rhamnulose <=> ADP + H+ + L-Rhamnulose 1-phosphate in the cytosol. Rhamnulokinase (EC 2.7.1.5), no gene assigned. Rhea 20117, 20118; KEGG R03014; MetaNetX MNXR104039.
- NAD+ + L Sorbitol <=> H+ + NADH + L Sorbose C6H12O6 in the cytosol. L sorbitol dehydrogenase  L sorbose producing (EC 1.1.1.14), no gene assigned. MetaNetX MNXR104284.
- Ubiquinone-8 + Tricarballylate <=> Cis-Aconitate + Ubiquinol-8 in the cytosol. Tricarballylate oxidase, no gene assigned. MetaNetX MNXR104737.
- H2O + UDP-N-acetyl-D-galactosamine <=> N-Acetyl-D-galactosamine 1-phosphate + 2 H+ + UMP in the periplasm. UDP-N-acetyl-D-galactosamine pyrophosphohydrolase (periplasm) (EC 3.6.1.45), no gene assigned. MetaNetX MNXR105017.
- N-Acetyl-D-galactosamine 1-phosphate + H2O <=> N-Acetyl-D-galactosamine + Phosphate in the periplasm. N-acetyl-D-galactosamine 1-phosphatase (periplasm) (EC 3.1.3.10), no gene assigned. MetaNetX MNXR95233.
- H2O + UDP-N-acetyl-D-glucosamine <=> N-Acetyl-D-glucosamine 1-phosphate + 2 H+ + UMP in the periplasm. UDP-N-acetyl-D-glucosamine pyrophosphohydrolase (periplasm) (EC 3.6.1.45), no gene assigned. MetaNetX MNXR105020.
- N-Acetyl-D-glucosamine 1-phosphate + H2O <=> N-Acetyl-D-glucosamine + Phosphate in the periplasm. N-acetyl-D-glucosamine 1-phosphatase (periplasm) (EC 3.1.3.10), no gene assigned. MetaNetX MNXR95245.
- H2O + UDPgalactose <=> Alpha-D-Galactose 1-phosphate + 2 H+ + UMP in the periplasm. UDPgalactose pyrophosphohydrolase (EC 3.6.1.45), no gene assigned. MetaNetX MNXR105060.
- H2O + UDPglucose <=> D-Glucose 1-phosphate + 2 H+ + UMP in the periplasm. UDPglucose pyrophosphohydrolase (EC 3.6.1.45, 3.6.1.8, 3.6.1.9), no gene assigned. Rhea 29555, 29556; KEGG R00287; MetaNetX MNXR143430.
- H2O + UDP-D-glucuronate <=> D-Glucuronate 1-phosphate + 2 H+ + UMP in the periplasm. UDP-D-glucuronate pyrophosphohydrolase (periplasm), no gene assigned. Rhea 29559, 29560; MetaNetX MNXR105055.
- D-Glucuronate 1-phosphate + H2O <=> D-Glucuronate + Phosphate in the periplasm. Glucuronate 1-phosphate phosphatase (periplasm), no gene assigned. MetaNetX MNXR100480.
- FAD + Pentanoyl-CoA <=> FADH2 + Pent-2-enoyl-CoA in the cytosol. Acyl-CoA dehydrogenase (pentanoyl-CoA), no gene assigned. Rhea 43456, 43457; MetaNetX MNXR105196.
- D-Xylose <=> D-Xylulose in the cytosol. Xylose isomerase (EC 5.3.1.5), no gene assigned. Rhea 22816, 22817; KEGG R01432; MetaNetX MNXR105253.
- Gamma-glutamyl-gamma-butyraldehyde + H2O + NADP+ <=> Gamma-glutamyl-gamma aminobutyric acid + 2 H+ + NADPH in the cytosol. Gamma-glutamyl-gamma aminobutyric acid dehydrogenase (EC 1.2.1.-), no gene assigned. Rhea 28410, 28411; KEGG R07418; MetaNetX MNXR100113.
- Gamma-glutamyl-gamma aminobutyric acid + H2O <=> 4-Aminobutanoate + L-Glutamate in the cytosol. Gamma-glutamyl-gamma-aminobutyric acid hydrolase (EC 3.5.1.94), no gene assigned. Rhea 19737, 19738; KEGG R07419; MetaNetX MNXR100114.
- ATP + L-Glutamate + Putrescine <=> ADP + Gamma-glutamyl-putrescine + H+ + Phosphate in the cytosol. Gamma glutamyl putrescine synthase (EC 6.3.1.11), no gene assigned. MetaNetX MNXR100132.
- Gamma-glutamyl-putrescine + H2O + O2 <=> Gamma-glutamyl-gamma-butyraldehyde + Hydrogen peroxide + Ammonium in the cytosol. Gamma glutamyl putrescine oxidase, no gene assigned. MetaNetX MNXR100131.